# Teichoic acid biosynthesis - Streptococcus intermedius C270
KEGG pathway siu00552
Organism: Streptococcus intermedius C270 (Prokaryotes > Bacteria > Bacilli > Streptococcus)
The steps and any description are KEGG's general ones. This genome's genes are matched to them by orthology.
Class: Metabolism > Glycan biosynthesis and metabolism

Reactions:
- di-trans,poly-cis-Undecaprenyl diphosphate => di-trans,poly-cis-Undecaprenyl phosphate. di-trans,poly-cis-Undecaprenyl diphosphate + H2O <=> di-trans,poly-cis-Undecaprenyl phosphate + Orthophosphate (R05627, EC 3.6.1.27). Catalysed by undecaprenyl-diphosphatase: bacA (SII_1352).
- D-Alanine + (DAG)1 (Glc)2 (GlcNAc)1 (Gro)2 (*)1 (P)2 => (Ala)1 (DAG)1 (Glc)2 (GlcNAc)1 (Gro)2 (*)1 (P)2. ATP + D-Alanine + G13185 <=> AMP + Diphosphate + G13186 (R12812, EC 6.1.1.13). Catalysed by D-alanine--poly(phosphoribitol) ligase subunit 1: dltA (SII_1823); membrane protein involved in D-alanine export: dltB (SII_1822); D-alanine transfer protein: dltD (SII_1820); D-alanine--poly(phosphoribitol) ligase subunit 2: dltC (SII_1821).
- D-Alanine + (DAG)1 (Gal)2 (Glc)1 (Gro)2 (*)1 (P)2 => (Ala)1 (DAG)1 (Gal)2 (Glc)1 (Gro)2 (*)1 (P)2. ATP + D-Alanine + G13192 <=> AMP + Diphosphate + G13193 (R12904, EC 6.1.1.13). Catalysed by D-alanine--poly(phosphoribitol) ligase subunit 1: dltA; membrane protein involved in D-alanine export: dltB; D-alanine transfer protein: dltD; D-alanine--poly(phosphoribitol) ligase subunit 2: dltC.
- UDP-N-acetyl-D-glucosamine + di-trans,poly-cis-Undecaprenyl phosphate => N-Acetyl-alpha-D-glucosaminyl-diphospho-ditrans,octacis-undecaprenol. UDP-N-acetyl-D-glucosamine + di-trans,poly-cis-Undecaprenyl phosphate <=> N-Acetyl-alpha-D-glucosaminyl-diphospho-ditrans,octacis-undecaprenol + UMP (R12859, EC 2.7.8.33). Catalysed by UDP-GlcNAc:undecaprenyl-phosphate/decaprenyl-phosphate GlcNAc-1-phosphate transferase: rgpG (SII_1350).
- D-Alanine + alpha-Glycosylated WTA => (Ala)1 (Glc)1 (GlcNAc)1 (Gro)2 (ManNAc)1 (*)1 (P)2 (PP-Und)1. ATP + D-Alanine + alpha-Glycosylated WTA <=> AMP + Diphosphate + G13180 (R12863, EC 6.1.1.13). Catalysed by D-alanine--poly(phosphoribitol) ligase subunit 1: dltA; membrane protein involved in D-alanine export: dltB; D-alanine transfer protein: dltD; D-alanine--poly(phosphoribitol) ligase subunit 2: dltC.
- D-Alanine + beta-Glycosylated WTA => (Ala)1 (Glc)1 (GlcNAc)1 (Gro)1 (ManNAc)1 (Rib-ol)2 (*)1 (P)3 (PP-Und)1. ATP + D-Alanine + beta-Glycosylated WTA <=> AMP + Diphosphate + G13171 (R12867, EC 6.1.1.13). Catalysed by D-alanine--poly(phosphoribitol) ligase subunit 1: dltA; membrane protein involved in D-alanine export: dltB; D-alanine transfer protein: dltD; D-alanine--poly(phosphoribitol) ligase subunit 2: dltC.
- D-Alanine + alpha-O-GlcNAcylated WTA => (Ala)1 (GlcNAc)2 (Gro)2 (ManNAc)1 (Rib-ol)1 (*)1 (P)3 (PP-Und)1. ATP + D-Alanine + alpha-O-GlcNAcylated WTA <=> AMP + Diphosphate + G13175 (R12871, EC 6.1.1.13). Catalysed by D-alanine--poly(phosphoribitol) ligase subunit 1: dltA; membrane protein involved in D-alanine export: dltB; D-alanine transfer protein: dltD; D-alanine--poly(phosphoribitol) ligase subunit 2: dltC.
- D-Alanine + beta-O-GlcNAcylated WTA => (Ala)1 (GlcNAc)2 (Gro)2 (ManNAc)1 (Rib-ol)1 (*)1 (P)3 (PP-Und)1. ATP + D-Alanine + beta-O-GlcNAcylated WTA <=> AMP + Diphosphate + G13177 (R12873, EC 6.1.1.13). Catalysed by D-alanine--poly(phosphoribitol) ligase subunit 1: dltA; membrane protein involved in D-alanine export: dltB; D-alanine transfer protein: dltD; D-alanine--poly(phosphoribitol) ligase subunit 2: dltC.
- D-Alanine + (GlcNAc)2 (Gro)2 (ManNAc)1 (Rib-ol)1 (*)1 (P)3 (PP-Und)1 => (Ala)1 (GlcNAc)2 (Gro)2 (ManNAc)1 (Rib-ol)1 (*)1 (P)3 (PP-Und)1. ATP + D-Alanine + G13178 <=> AMP + Diphosphate + G13179 (R12875, EC 6.1.1.13). Catalysed by D-alanine--poly(phosphoribitol) ligase subunit 1: dltA; membrane protein involved in D-alanine export: dltB; D-alanine transfer protein: dltD; D-alanine--poly(phosphoribitol) ligase subunit 2: dltC.
- Phosphatidylglycerol + Glc2-DAG => GroP-Glc2DAG. Phosphatidylglycerol + Glc2-DAG <=> 1,2-Diacyl-sn-glycerol + GroP-Glc2DAG (R12900, EC 2.7.8.20). Catalysed by lipoteichoic acid synthase: SII_1036.
- Phosphatidylglycerol + GroP-Glc2DAG => Polyglycerolphosphate lipoteichoic acid. n Phosphatidylglycerol + GroP-Glc2DAG <=> n 1,2-Diacyl-sn-glycerol + Polyglycerolphosphate lipoteichoic acid (R12901). Catalysed by lipoteichoic acid synthase: SII_1036.
- UDP-D-glucose + 1,2-Diacyl-sn-glycerol => alpha-Glc-DAG. UDP-D-glucose + 1,2-Diacyl-sn-glycerol <=> UDP + alpha-Glc-DAG (R12902, EC 2.4.1.337). Catalysed by 1,2-diacylglycerol 3-alpha-glucosyltransferase: SII_0949.
- Phosphatidylglycerol + GroP-Gal-Glc-DAG => Polyglycerolphosphate lipoteichoic acid. n Phosphatidylglycerol + GroP-Gal-Glc-DAG <=> n 1,2-Diacyl-sn-glycerol + Polyglycerolphosphate lipoteichoic acid (R12813). Catalysed by lipoteichoic acid synthase: SII_1036.

Other genes on the map:
- SII_1023: putative transcriptional regulator [K01005; EC 2.7.8.-]
- SII_1405: putative transcriptional regulator LytR [K01005; EC 2.7.8.-]
- cpsA (SII_1754): Transcriptional regulator [K01005; EC 2.7.8.-]
